Listeria_monocytogenes_J0161_FSL_R2_499 (opencobra/cobratoolbox): Glycerophospholipid metabolism (part 2 of 2)
Organism: Listeria monocytogenes J0161
164 reactions and 19 genes.

85. anteisoheptadecanoyl-Diacylglycerol kinase (IAHDGK)
   ATP + 1,2-Dianteisoheptadecanoyl-sn-glycerol → proton + ADP + 1,2-dianteisoheptadecanoyl-sn-glycerol 3-phosphate (14-methyl-hexadecanoyl, anteiso-C17)  (cytosol)
   Genes: 393130.11.peg.1509

86. isotetradecanoyl-glycerol-3-phosphate O-acyltransferase (G3PATI14)
   proton + fa1coa,Iso-C14:0 CoA Isotetradecanoyl-CoA + Glycerol 3-phosphate → Coenzyme A + 1-isotetradecanoyl-sn-glycerol 3-phosphate (12-methyl-tridecanoyl, iso-C14)  (cytosol)
   Genes: 393130.11.peg.1328 and (393130.11.peg.1856 or 393130.11.peg.1857)

87. isotetradecanoyl-1-acylglycerol-3-phosphate O-acyltransferase (ACOAAGPATI14)
   fa1coa,Iso-C14:0 CoA Isotetradecanoyl-CoA + 1-isotetradecanoyl-sn-glycerol 3-phosphate (12-methyl-tridecanoyl, iso-C14) → proton + Coenzyme A + 1,2-diisotetradecanoyl-sn-glycerol 3-phosphate (12-methyl-tridecanoyl, iso-C14)  (cytosol)
   Genes: 393130.11.peg.1694

88. isotetradecanoyl-phosphatidate cytidylyltransferase (DASYNI14)
   proton + 1,2-diisotetradecanoyl-sn-glycerol 3-phosphate (12-methyl-tridecanoyl, iso-C14) + CTP → Diphosphate + CDP-1,2-diisotetradecanoylglycerol (12-methyl-tridecanoyl, iso-C14)  (cytosol)
   Genes: 393130.11.peg.1361

89. isotetradecanoyl-CDPdiacylglycerolsn-glycerol-3-phosphate 3-phosphatidyltransferase (PGSAI14)
   CDP-1,2-diisotetradecanoylglycerol (12-methyl-tridecanoyl, iso-C14) + Glycerol 3-phosphate → proton + CMP + Phosphatidylglycerophosphate (12-methyltridecanoyl, iso-C14)  (cytosol)
   Genes: 393130.11.peg.1440

90. isopentadecanoyl-glycerol-3-phosphate O-acyltransferase (G3PATI15)
   proton + fa3coa,Iso-C15:0 CoA Isopentadecanoyl-CoA + Glycerol 3-phosphate → Coenzyme A + 1-isopentadecanoyl-sn-glycerol 3-phosphate (13-methyl-tetradecanoyl, iso-C15)  (cytosol)
   Genes: 393130.11.peg.1328 and (393130.11.peg.1856 or 393130.11.peg.1857)

91. isopentadecanoyl-1-acylglycerol-3-phosphate O-acyltransferase (ACOAAGPATI15)
   fa3coa,Iso-C15:0 CoA Isopentadecanoyl-CoA + 1-isopentadecanoyl-sn-glycerol 3-phosphate (13-methyl-tetradecanoyl, iso-C15) → proton + Coenzyme A + 1,2-diisopentadecanoyl-sn-glycerol 3-phosphate (13-methyl-tetradecanoyl, iso-C15)  (cytosol)
   Genes: 393130.11.peg.1694

92. isopentadecanoyl-phosphatidate cytidylyltransferase (DASYNI15)
   proton + 1,2-diisopentadecanoyl-sn-glycerol 3-phosphate (13-methyl-tetradecanoyl, iso-C15) + CTP → Diphosphate + CDP-1,2-diisopentadecanoylglycerol (13-methyl-tetradecanoyl, iso-C15)  (cytosol)
   Genes: 393130.11.peg.1361

93. isopentadecanoyl-CDPdiacylglycerolsn-glycerol-3-phosphate 3-phosphatidyltransferase (PGSAI15)
   CDP-1,2-diisopentadecanoylglycerol (13-methyl-tetradecanoyl, iso-C15) + Glycerol 3-phosphate → proton + CMP + Phosphatidylglycerophosphate (13-methyltetradecanoyl, iso-C15)  (cytosol)
   Genes: 393130.11.peg.1440

94. isohexadecanoyl-glycerol-3-phosphate O-acyltransferase (G3PATI16)
   proton + fa6coa,Iso-C16:0 CoA Isohexadecanoyl-CoA + Glycerol 3-phosphate → Coenzyme A + 1-isohexadecanoyl-sn-glycerol 3-phosphate (14-methyl-pentadecanoyl, iso-C16)  (cytosol)
   Genes: 393130.11.peg.1328 and (393130.11.peg.1856 or 393130.11.peg.1857)

95. isohexadecanoyl-1-acylglycerol-3-phosphate O-acyltransferase (ACOAAGPATI16)
   fa6coa,Iso-C16:0 CoA Isohexadecanoyl-CoA + 1-isohexadecanoyl-sn-glycerol 3-phosphate (14-methyl-pentadecanoyl, iso-C16) → proton + Coenzyme A + 1,2-diisohexadecanoyl-sn-glycerol 3-phosphate (14-methyl-pentadecanoyl, iso-C16)  (cytosol)
   Genes: 393130.11.peg.1694

96. isohexadecanoyl-phosphatidate cytidylyltransferase (DASYNI16)
   proton + 1,2-diisohexadecanoyl-sn-glycerol 3-phosphate (14-methyl-pentadecanoyl, iso-C16) + CTP → Diphosphate + CDP-1,2-diisohexadecanoylglycerol (14-methyl-pentadecanoyl, iso-C16)  (cytosol)
   Genes: 393130.11.peg.1361

97. isohexadecanoyl-CDPdiacylglycerolsn-glycerol-3-phosphate 3-phosphatidyltransferase (PGSAI16)
   CDP-1,2-diisohexadecanoylglycerol (14-methyl-pentadecanoyl, iso-C16) + Glycerol 3-phosphate → proton + CMP + Phosphatidylglycerophosphate (14-methylpentadecanoyl, iso-C16)  (cytosol)
   Genes: 393130.11.peg.1440

98. isoheptadecanoyl-glycerol-3-phosphate O-acyltransferase (G3PATI17)
   fa11coa, Iso-C17:0 CoA Isoheptadecanoyl-CoA + Glycerol 3-phosphate → Coenzyme A + 1-isoheptadecanoyl-sn-glycerol 3-phosphate (15-methyl-hexadecanoyl, iso-C17)  (cytosol)
   Genes: 393130.11.peg.1328 and (393130.11.peg.1856 or 393130.11.peg.1857)

99. isoheptadecanoyl-1-acylglycerol-3-phosphate O-acyltransferase (ACOAAGPATI17)
   fa11coa, Iso-C17:0 CoA Isoheptadecanoyl-CoA + 1-isoheptadecanoyl-sn-glycerol 3-phosphate (15-methyl-hexadecanoyl, iso-C17) → Coenzyme A + 1,2-diisoheptadecanoyl-sn-glycerol 3-phosphate (15-methyl-hexadecanoyl, iso-C17)  (cytosol)
   Genes: 393130.11.peg.1694

100. isoheptadecanoyl-phosphatidate cytidylyltransferase (DASYNI17)
   proton + 1,2-diisoheptadecanoyl-sn-glycerol 3-phosphate (15-methyl-hexadecanoyl, iso-C17) + CTP → Diphosphate + CDP-1,2-diisoheptadecanoylglycerol (15-methyl-hexadecanoyl, iso-C17)  (cytosol)
   Genes: 393130.11.peg.1361

101. isoheptadecanoyl-CDPdiacylglycerolsn-glycerol-3-phosphate 3-phosphatidyltransferase (PGSAI17)
   CDP-1,2-diisoheptadecanoylglycerol (15-methyl-hexadecanoyl, iso-C17) + Glycerol 3-phosphate → proton + CMP + Phosphatidylglycerophosphate (15-methyl-hexadecanoyl, iso-C17)  (cytosol)
   Genes: 393130.11.peg.1440

102. isoheptadecanoyl-Phosphatidylglycerophosphate phosphohydrolase (PGPPI17)
   Water + Phosphatidylglycerophosphate (15-methyl-hexadecanoyl, iso-C17) → hydrogenphosphate + Phosphatidylglycerol (15-methyl-hexadecanoyl, iso-C17)  (cytosol)

103. isoheptadecanoyl-CDPdiacylglycerol-serine O-phosphatidyltransferase (PSSAI17)
   CDP-1,2-diisoheptadecanoylglycerol (15-methyl-hexadecanoyl, iso-C17) + L-serine → proton + CMP + Phosphatidylserine (15-methyl-hexadecanoyl, iso-C17)  (cytosol)

104. isoheptadecanoyl-phosphatidylserine decarboxylase (PSDI17)
   proton + Phosphatidylserine (15-methyl-hexadecanoyl, iso-C17) → carbon dioxide + Phosphatidylethanolamine (15-methyl-hexadecanoyl, iso-C17)  (cytosol)

105. isoheptadecanoyl-phosphatidic acid phosphatase (PAI17P)
   Water + 1,2-diisoheptadecanoyl-sn-glycerol 3-phosphate (15-methyl-hexadecanoyl, iso-C17) → hydrogenphosphate + 1,2-Diisoheptadecanoyl-sn-glycerol  (cytosol)

106. isoheptadecanoyl-Diacylglycerol kinase (IHDGK)
   ATP + 1,2-Diisoheptadecanoyl-sn-glycerol → proton + ADP + 1,2-diisoheptadecanoyl-sn-glycerol 3-phosphate (15-methyl-hexadecanoyl, iso-C17)  (cytosol)
   Genes: 393130.11.peg.1509

107. glycerol-3-phosphate cytidylyltransferase (G3PCT), EC 2.7.7.39
   proton + CTP + Glycerol 3-phosphate → Diphosphate + CDPglycerol  (cytosol)
   Genes: 393130.11.peg.1145

108. glycerol-3-phosphate dehydrogenase (NAD) (G3PD1), EC 1.1.1.8, 1.1.1.94
   Nicotinamide adenine dinucleotide + Glycerol 3-phosphate ⇌ proton + Nicotinamide adenine dinucleotide - reduced + Dihydroxyacetone phosphate  (cytosol)
   Genes: 393130.11.peg.1985

109. glycerol-3-phosphate dehydrogenase (NADP) (G3PD2), EC 1.1.1.94
   Nicotinamide adenine dinucleotide phosphate + Glycerol 3-phosphate ⇌ proton + Nicotinamide adenine dinucleotide phosphate - reduced + Dihydroxyacetone phosphate  (cytosol)
   Genes: 393130.11.peg.1985

110. glycerol 3 phosphate dehydrogenase FAD (G3PD8)
   Flavin adenine dinucleotide oxidized + Glycerol 3-phosphate ⇌ Flavin adenine dinucleotide reduced + Dihydroxyacetone phosphate  (cytosol)
   Genes: 393130.11.peg.1337

111. glycerol-3-phosphate dehydrogenase (ubiquinone-8) (G3PD5)
   Ubiquinone-8 + Glycerol 3-phosphate → Ubiquinol-8 + Dihydroxyacetone phosphate  (cytosol)
   Genes: 393130.11.peg.1337

112. glycerol-3-phosphate dehydrogenase (menaquinone-8) (G3PD6)
   Menaquinone 8 + Glycerol 3-phosphate → Menaquinol 8 + Dihydroxyacetone phosphate  (cytosol)
   Genes: 393130.11.peg.1337

113. glycerol-3-phosphate dehydrogenase (demethylmenaquinone-8) (G3PD7), EC 1.1.99.5
   2-Demethylmenaquinone 8 + Glycerol 3-phosphate → Dihydroxyacetone phosphate + 2-Demethylmenaquinol 8  (cytosol)
   Genes: 393130.11.peg.1337

114. Phosphatidylserine syntase (n-C18:0) (PSSA180), EC 2.7.8.8
   CDP-1,2-dioctadecanoylglycerol + L-serine → proton + CMP + phosphatidylserine (dioctadecanoyl, n-C18:0)  (cytosol)

115. Phosphatidylserine decarboxylase (n-C18:0) (PSD180), EC 4.1.1.65
   proton + phosphatidylserine (dioctadecanoyl, n-C18:0) → carbon dioxide + phosphatidylethanolamine (dioctadecanoyl, n-C18:0)  (cytosol)

116. apolipoprotein N acyl transferase (APAT)
   Water + Acetyl-CoA + 2,3,4,5-Tetrahydrodipicolinate ⇌ Coenzyme A + N Acetyl L 2 amino 6 oxopimelate  (cytosol)
   Genes: 393130.11.peg.1064

117. diacylglycerol kinase (n-C12:0) (DAGK120)
   ATP + 1,2-Diacyl-sn-glycerol (didodecanoyl, n-C12:0) → proton + ADP + 1,2-didodecanoyl-sn-glycerol 3-phosphate  (cytosol)
   Genes: 393130.11.peg.1509

118. diacylglycerol kinase (n-C14:0) (DAGK140)
   ATP + 1,2-Diacyl-sn-glycerol (ditetradecanoyl, n-C14:0) → proton + ADP + 1,2-ditetradecanoyl-sn-glycerol 3-phosphate  (cytosol)
   Genes: 393130.11.peg.1509

119. diacylglycerol kinase (n-C14:1) (DAGK141)
   ATP + 1,2-Diacyl-sn-glycerol (ditetradec-7-enoyl, n-C14:1) → proton + ADP + 1,2-ditetradec-7-enoyl-sn-glycerol 3-phosphate  (cytosol)
   Genes: 393130.11.peg.1509

120. diacylglycerol kinase (n-C16:0) (DAGK160), EC 2.7.1.107
   ATP + 1,2-Diacyl-sn-glycerol (dihexadecanoyl, n-C16:0) → proton + ADP + 1,2-dihexadecanoyl-sn-glycerol 3-phosphate  (cytosol)
   Genes: 393130.11.peg.1509

121. diacylglycerol kinase (n-C16:1) (DAGK161)
   ATP + 1,2-Diacyl-sn-glycerol (dihexadec-9-enoyl, n-C16:1) → proton + ADP + 1,2-dihexadec-9-enoyl-sn-glycerol 3-phosphate  (cytosol)
   Genes: 393130.11.peg.1509

122. diacylglycerol kinase (n-C18:1) (DAGK181)
   ATP + 1,2-Diacyl-sn-glycerol (dioctadec-11-enoyl, n-C18:1) → proton + ADP + 1,2-dioctadec-11-enoyl-sn-glycerol 3-phosphate  (cytosol)
   Genes: 393130.11.peg.1509

123. Glycerophosphodiester phosphodiesterase (Glycerophosphocholine) (GPDDA1), EC 3.1.4.2, 3.1.4.46
   Water + sn-Glycero-3-phosphocholine → proton + Choline + Glycerol 3-phosphate  (cytosol)
   Genes: 393130.11.peg.659 or 393130.11.peg.1336

124. anteisopentadecanoyl-Diacylglycerol kinase (IAPDGK)
   ATP + 1,2-Dianteisopentadecanoyl-sn-glycerol → proton + ADP + 1,2-dianteisopentadecanoyl-sn-glycerol 3-phosphate (12-methyl-tetradecanoyl, anteiso-C15)  (cytosol)
   Genes: 393130.11.peg.1509

125. isohexadecanoyl-Diacylglycerol kinase (IHXDGK)
   ATP + 1,2-Diisohexadecanoyl-sn-glycerol → proton + ADP + 1,2-diisohexadecanoyl-sn-glycerol 3-phosphate (14-methyl-pentadecanoyl, iso-C16)  (cytosol)
   Genes: 393130.11.peg.1509

126. isopentadecanoyl-Diacylglycerol kinase (IPDGK)
   ATP + 1,2-Diisopentadecanoyl-sn-glycerol → proton + ADP + 1,2-diisopentadecanoyl-sn-glycerol 3-phosphate (13-methyl-tetradecanoyl, iso-C15)  (cytosol)
   Genes: 393130.11.peg.1509

127. isotetradecanoyl-Diacylglycerol kinase (ITDGK)
   ATP + 1,2-Diisotetradecanoyl-sn-glycerol → proton + ADP + 1,2-diisotetradecanoyl-sn-glycerol 3-phosphate (12-methyl-tridecanoyl, iso-C14)  (cytosol)
   Genes: 393130.11.peg.1509

128. Lysophospholipase L1 (2-acylglycerophosphoethanolamine, n-C12:0) (LPLIPAL1E120)
   Water + 1-Acyl-sn-glycero-3-phosphoethanolamine (n-C12:0) → proton + laurate + sn-Glycero-3-phosphoethanolamine  (cytosol)
   Genes: 393130.11.peg.1303

129. Glycerophosphodiester phosphodiesterase (Glycerophosphoethanolamine) (GPDDA2), EC 3.1.4.2, 3.1.4.46
   Water + sn-Glycero-3-phosphoethanolamine → proton + Ethanolamine + Glycerol 3-phosphate  (cytosol)
   Genes: 393130.11.peg.659 or 393130.11.peg.1336

130. Lysophospholipase L1 (2-acylglycerophosphoethanolamine, n-C14:0) (LPLIPAL1E140)
   Water + 1-Acyl-sn-glycero-3-phosphoethanolamine (n-C14:0) → proton + tetradecanoate (n-C14:0) + sn-Glycero-3-phosphoethanolamine  (cytosol)
   Genes: 393130.11.peg.1303

131. Lysophospholipase L1 (2-acylglycerophosphoethanolamine, n-C14:1) (LPLIPAL1E141)
   Water + 1-Acyl-sn-glycero-3-phosphoethanolamine (n-C14:1) → proton + sn-Glycero-3-phosphoethanolamine + tetradecenoate (n-C14:1)  (cytosol)
   Genes: 393130.11.peg.1303

132. Lysophospholipase L1 (2-acylglycerophosphoethanolamine, n-C16:0) (LPLIPAL1E160)
   Water + 1-Acyl-sn-glycero-3-phosphoethanolamine (n-C16:0) → proton + Hexadecanoate (n-C16:0) + sn-Glycero-3-phosphoethanolamine  (cytosol)
   Genes: 393130.11.peg.1303

133. Lysophospholipase L1 (2-acylglycerophosphoethanolamine, n-C16:1) (LPLIPAL1E161)
   Water + 1-Acyl-sn-glycero-3-phosphoethanolamine (n-C16:1) → proton + Hexadecenoate (n-C16:1) + sn-Glycero-3-phosphoethanolamine  (cytosol)
   Genes: 393130.11.peg.1303

134. Lysophospholipase L1 (2-acylglycerophosphoethanolamine, n-C18:0) (LPLIPAL1E180)
   Water + 1-Acyl-sn-glycero-3-phosphoethanolamine (n-C18:0) → proton + octadecanoate (n-C18:0) + sn-Glycero-3-phosphoethanolamine  (cytosol)
   Genes: 393130.11.peg.1303

135. Lysophospholipase L1 (2-acylglycerophosphoethanolamine, n-C18:1) (LPLIPAL1E181)
   Water + 1-Acyl-sn-glycero-3-phosphoethanolamine (n-C18:1) → proton + octadecenoate (n-C18:1) + sn-Glycero-3-phosphoethanolamine  (cytosol)
   Genes: 393130.11.peg.1303

136. Lysophospholipase L1 (2-acylglycerophosphoglycerol, n-C12:0) (LPLIPAL1G120)
   Water + 1-Acyl-sn-glycero-3-phosphoglycerol (n-C12:0) → proton + laurate + Glycerophosphoglycerol  (cytosol)
   Genes: 393130.11.peg.1303

137. Glycerophosphodiester phosphodiesterase (Glycerophosphoglycerol) (GPDDA4), EC 3.1.4.46
   Water + Glycerophosphoglycerol → proton + Glycerol + Glycerol 3-phosphate  (cytosol)
   Genes: 393130.11.peg.659 or 393130.11.peg.1336

138. Lysophospholipase L1 (2-acylglycerophosphoglycerol, n-C14:0) (LPLIPAL1G140)
   Water + 1-Acyl-sn-glycero-3-phosphoglycerol (n-C14:0) → proton + tetradecanoate (n-C14:0) + Glycerophosphoglycerol  (cytosol)
   Genes: 393130.11.peg.1303

139. Lysophospholipase L1 (2-acylglycerophosphoglycerol, n-C14:1) (LPLIPAL1G141)
   Water + 1-Acyl-sn-glycero-3-phosphoglycerol (n-C14:1) → proton + Glycerophosphoglycerol + tetradecenoate (n-C14:1)  (cytosol)
   Genes: 393130.11.peg.1303

140. Lysophospholipase L1 (2-acylglycerophosphoglycerol, n-C16:0) (LPLIPAL1G160)
   Water + 1-Acyl-sn-glycero-3-phosphoglycerol (n-C16:0) → proton + Hexadecanoate (n-C16:0) + Glycerophosphoglycerol  (cytosol)
   Genes: 393130.11.peg.1303

141. Lysophospholipase L1 (2-acylglycerophosphoglycerol, n-C16:1) (LPLIPAL1G161)
   Water + 1-Acyl-sn-glycero-3-phosphoglycerol (n-C16:1) → proton + Hexadecenoate (n-C16:1) + Glycerophosphoglycerol  (cytosol)
   Genes: 393130.11.peg.1303

142. Lysophospholipase L1 (2-acylglycerophosphoglycerol, n-C18:0) (LPLIPAL1G180)
   Water + 1-Acyl-sn-glycero-3-phosphoglycerol (n-C18:0) → proton + octadecanoate (n-C18:0) + Glycerophosphoglycerol  (cytosol)
   Genes: 393130.11.peg.1303

143. Lysophospholipase L1 (2-acylglycerophosphoglycerol, n-C18:1) (LPLIPAL1G181)
   Water + 1-Acyl-sn-glycero-3-phosphoglycerol (n-C18:1) → proton + octadecenoate (n-C18:1) + Glycerophosphoglycerol  (cytosol)
   Genes: 393130.11.peg.1303

144. Lysophospholipase L2 (2-acylglycerophosphotidate, n-C12:0) (LPLIPAL2A120), EC 3.1.1.5
   Water + 2-dodecanoyl-sn-glycerol 3-phosphate → 2 proton + laurate + Glycerol 3-phosphate  (cytosol)
   Genes: 393130.11.peg.1303

145. Lysophospholipase L2 (2-acylglycerophosphotidate, n-C14:0) (LPLIPAL2A140), EC 3.1.1.5
   Water + 2-tetradecanoyl-sn-glycerol 3-phosphate → 2 proton + tetradecanoate (n-C14:0) + Glycerol 3-phosphate  (cytosol)
   Genes: 393130.11.peg.1303

146. Lysophospholipase L2 (2-acylglycerophosphotidate, n-C14:1) (LPLIPAL2A141), EC 3.1.1.5
   Water + 2-tetradec-7-enoyl-sn-glycerol 3-phosphate → 2 proton + Glycerol 3-phosphate + tetradecenoate (n-C14:1)  (cytosol)
   Genes: 393130.11.peg.1303

147. Lysophospholipase L2 (2-acylglycerophosphotidate, n-C16:0) (LPLIPAL2A160), EC 3.1.1.5
   Water + 2-hexadecanoyl-sn-glycerol 3-phosphate → 2 proton + Hexadecanoate (n-C16:0) + Glycerol 3-phosphate  (cytosol)
   Genes: 393130.11.peg.1303

148. Lysophospholipase L2 (2-acylglycerophosphotidate, n-C16:1) (LPLIPAL2A161)
   Water + 2-hexadec-9-enoyl-sn-glycerol 3-phosphate → 2 proton + Hexadecenoate (n-C16:1) + Glycerol 3-phosphate  (cytosol)
   Genes: 393130.11.peg.1303

149. Lysophospholipase L2 (2-acylglycerophosphotidate, n-C18:0) (LPLIPAL2A180), EC 3.1.1.5
   Water + 2-octadecanoyl-sn-glycerol 3-phosphate → 2 proton + octadecanoate (n-C18:0) + Glycerol 3-phosphate  (cytosol)
   Genes: 393130.11.peg.1303

150. Lysophospholipase L2 (2-acylglycerophosphotidate, n-C18:1) (LPLIPAL2A181)
   Water + 2-octadec-11-enoyl-sn-glycerol 3-phosphate → 2 proton + octadecenoate (n-C18:1) + Glycerol 3-phosphate  (cytosol)
   Genes: 393130.11.peg.1303

151. Lysophospholipase L2 (2-acylglycerophosphoethanolamine, n-C12:0) (LPLIPAL2E120)
   Water + 2-Acyl-sn-glycero-3-phosphoethanolamine (n-C12:0) → proton + laurate + sn-Glycero-3-phosphoethanolamine  (cytosol)
   Genes: 393130.11.peg.1303

152. Lysophospholipase L2 (2-acylglycerophosphoethanolamine, n-C14:0) (LPLIPAL2E140)
   Water + 2-Acyl-sn-glycero-3-phosphoethanolamine (n-C14:0) → proton + tetradecanoate (n-C14:0) + sn-Glycero-3-phosphoethanolamine  (cytosol)
   Genes: 393130.11.peg.1303

153. Lysophospholipase L2 (2-acylglycerophosphoethanolamine, n-C14:1) (LPLIPAL2E141)
   Water + 2-Acyl-sn-glycero-3-phosphoethanolamine (n-C14:1) → proton + sn-Glycero-3-phosphoethanolamine + tetradecenoate (n-C14:1)  (cytosol)
   Genes: 393130.11.peg.1303

154. Lysophospholipase L2 (2-acylglycerophosphoethanolamine, n-C16:0) (LPLIPAL2E160), EC 3.1.1.5
   Water + 2-Acyl-sn-glycero-3-phosphoethanolamine (n-C16:0) → proton + Hexadecanoate (n-C16:0) + sn-Glycero-3-phosphoethanolamine  (cytosol)
   Genes: 393130.11.peg.1303

155. Lysophospholipase L2 (2-acylglycerophosphoethanolamine, n-C16:1) (LPLIPAL2E161)
   Water + 2-Acyl-sn-glycero-3-phosphoethanolamine (n-C16:1) → proton + Hexadecenoate (n-C16:1) + sn-Glycero-3-phosphoethanolamine  (cytosol)
   Genes: 393130.11.peg.1303

156. Lysophospholipase L2 (2-acylglycerophosphoethanolamine, n-C18:0) (LPLIPAL2E180), EC 3.1.1.5
   Water + 2-Acyl-sn-glycero-3-phosphoethanolamine (n-C18:0) → proton + octadecanoate (n-C18:0) + sn-Glycero-3-phosphoethanolamine  (cytosol)
   Genes: 393130.11.peg.1303

157. Lysophospholipase L2 (2-acylglycerophosphoethanolamine, n-C18:1) (LPLIPAL2E181)
   Water + 2-Acyl-sn-glycero-3-phosphoethanolamine (n-C18:1) → proton + octadecenoate (n-C18:1) + sn-Glycero-3-phosphoethanolamine  (cytosol)
   Genes: 393130.11.peg.1303

158. Lysophospholipase L2 (2-acylglycerophosphoglycerol, n-C12:0) (LPLIPAL2G120)
   Water + 2-Acyl-sn-glycero-3-phosphoglycerol (n-C12:0) → proton + laurate + Glycerophosphoglycerol  (cytosol)
   Genes: 393130.11.peg.1303

159. Lysophospholipase L2 (2-acylglycerophosphoglycerol, n-C14:0) (LPLIPAL2G140)
   Water + 2-Acyl-sn-glycero-3-phosphoglycerol (n-C14:0) → proton + tetradecanoate (n-C14:0) + Glycerophosphoglycerol  (cytosol)
   Genes: 393130.11.peg.1303

160. Lysophospholipase L2 (2-acylglycerophosphoglycerol, n-C14:1) (LPLIPAL2G141)
   Water + 2-Acyl-sn-glycero-3-phosphoglycerol (n-C14:1) → proton + Glycerophosphoglycerol + tetradecenoate (n-C14:1)  (cytosol)
   Genes: 393130.11.peg.1303

161. Lysophospholipase L2 (2-acylglycerophosphoglycerol, n-C16:0) (LPLIPAL2G160)
   Water + 2-Acyl-sn-glycero-3-phosphoglycerol (n-C16:0) → proton + Hexadecanoate (n-C16:0) + Glycerophosphoglycerol  (cytosol)
   Genes: 393130.11.peg.1303

162. Lysophospholipase L2 (2-acylglycerophosphoglycerol, n-C16:1) (LPLIPAL2G161)
   Water + 2-Acyl-sn-glycero-3-phosphoglycerol (n-C16:1) → proton + Hexadecenoate (n-C16:1) + Glycerophosphoglycerol  (cytosol)
   Genes: 393130.11.peg.1303

163. Lysophospholipase L2 (2-acylglycerophosphoglycerol, n-C18:0) (LPLIPAL2G180)
   Water + 2-Acyl-sn-glycero-3-phosphoglycerol (n-C18:0) → proton + octadecanoate (n-C18:0) + Glycerophosphoglycerol  (cytosol)
   Genes: 393130.11.peg.1303

164. Lysophospholipase L2 (2-acylglycerophosphoglycerol, n-C18:1) (LPLIPAL2G181)
   Water + 2-Acyl-sn-glycero-3-phosphoglycerol (n-C18:1) → proton + octadecenoate (n-C18:1) + Glycerophosphoglycerol  (cytosol)
   Genes: 393130.11.peg.1303